One subsystem of Escherichia_albertii_Metacyc (JunGeng/Microbiota-D3), a genome-scale metabolic model of Escherichia albertii: 6 reactions and 9 genes.

reaction | equation | compartment | EC | gene rule | PMID
4-hydroxy-tetrahydrodipicolinate synthase | L-aspartate 4-semialdehyde + pyruvate → (2S,4S)-4-hydroxy-2,3,4,5-tetrahydrodipicolinate + H+ + H2O | system | 4.3.3.7 | WP_002461587.1 | 20503968
4-hydroxy-tetrahydrodipicolinate reductase | (2S,4S)-4-hydroxy-2,3,4,5-tetrahydrodipicolinate + NADH-P-OR-NOP + H+ → (S)-2,3,4,5-tetrahydrodipicolinate + NAD(P)+ + H2O | system | 1.17.1.8 | WP_000543573.1 | 4378965
diaminopimelate epimerase | L,L-diaminopimelate ⇌ meso-diaminopimelate | system | 5.1.1.7 | dapF | -
diaminopimelate decarboxylase | meso-diaminopimelate + H+ → CO2 + L-lysine | system | 4.1.1.20 | WP_044708974.1 | -
aspartate kinase;aspartokinase | ATP + L-aspartate → ADP + L-aspartyl-4-phosphate | system | 2.7.2.4 | WP_001289611.1 or WP_010342636.1 or WP_059217454.1 | -
aspartate semialdehyde dehydrogenase;aspartate-beta-semialdehyde dehydrogenase;aspartate-semialdehyde dehydrogenase | L-aspartate 4-semialdehyde + NADP+ + phosphate ⇌ L-aspartyl-4-phosphate + NADPH + H+ | system | 1.2.1.11 | WP_000799933.1 or PS053_RS07030 | -

Genes: WP_002461587.1, dapF, WP_044708974.1, WP_000543573.1, WP_001289611.1, WP_010342636.1, WP_059217454.1, WP_000799933.1, PS053_RS07030

Subsystem: L-lysine biosynthesis II